One subsystem of 1520827.0 (lanl/friendlyNets), a genome-scale metabolic model of Lachnospiraceae bacterium XBB1006: 3 reactions.
The model file names no subsystems; reactions are grouped by the subsystem or pathway that their identifiers have in BiGG, VMH, KEGG or MetaCyc, so a group may be only a fragment of its pathway.

1. RXN-8629, EC 1.8.1.4
   DIHYDROLIPOYL-GCVH + NAD → PROTEIN-LIPOYLLYSINE + NADH + H+  (cytosol)

2. glycine:H-protein-lipoyllysine oxidoreductase (decarboxylating, acceptor-amino-methylating), EC 1.4.4.2
   Glycine + H+ + PROTEIN-LIPOYLLYSINE → CO2 + AMINOMETHYLDIHYDROLIPOYL-GCVH  (cytosol)

3. [protein]-8-S-aminomethyldihydrolipoyllysine:tetrahydrofolate aminomethyltransferase (ammonia-forming), EC 2.1.2.10
   AMINOMETHYLDIHYDROLIPOYL-GCVH + Tetrahydrofolate → NH3 + 5-10-Methylenetetrahydrofolate + DIHYDROLIPOYL-GCVH  (cytosol)

Subsystem: glycine biosynthesis II